P3_G9 (Mvgnu/glyclact): Alternate Carbon Metabolism
Organism: an organism or community that the file does not name
135 reactions and 126 genes.
The model file names no subsystems; reactions are grouped by the subsystem or pathway that their identifiers have in BiGG, VMH, KEGG or MetaCyc, so a group may be only a fragment of its pathway.

1. 1,3-propanediol dehydrogenase
   3-Hydroxypropanal + H+ + NADPH <-> 1,3-Propanediol + NADP+  (cytosol)
   Genes: FAFGDGMC_02623

2. 2-dehydro-D-gluconate reductase (NADH)
   2-Dehydro-D-gluconate + H+ + NADH -> D-Gluconate + NAD+  (cytosol)
   Genes: FAFGDGMC_00975

3. 5-keto-D-gluconate 5-reductase
   D-Gluconate + NAD+ <-> 5-Dehydro-D-gluconate + H+ + NADH  (cytosol)
   Genes: FAFGDGMC_02408

4. 5-dehydro-D-gluconate reductase, EC 1.1.1.69
   5-Dehydro-D-gluconate + H+ + NADPH -> D-Gluconate + NADP+  (cytosol)
   Genes: FAFGDGMC_01301

5. L-idonate 5-dehydrogenase, EC 1.1.1.264, 1.1.1.366
   5-Dehydro-D-gluconate + H+ + NADH <-> L-Idonate + NAD+  (cytosol)

6. 2-dehydro-D-gluconate reductase (NADPH), EC 1.1.1.215
   2-Dehydro-D-gluconate + H+ + NADPH -> D-Gluconate + NADP+  (cytosol)
   Genes: FAFGDGMC_00975

7. 2-Inosose dehydratase, EC 4.2.1.44
   2-Inosose -> D-2,3-Diketo 4-deoxy-epi-inositol + H2O  (cytosol)
   Genes: FAFGDGMC_00890

8. Arbutin 6-phosphate glucohydrolase, EC 3.2.1.86
   Arbutin 6-phosphate + H2O -> D-Glucose 6-phosphate + Hydroquinone  (cytosol)
   Genes: FAFGDGMC_01867

9. Phosphoglucomutase, EC 5.4.2.2, 5.4.2.5, 5.4.2.8
   D-Glucose 1-phosphate <-> D-Glucose 6-phosphate  (cytosol)
   Genes: FAFGDGMC_03380

10. N-acetylmuramate 6-phosphate hydrolase, EC 4.2.1.126
   N-acetylmuramate 6-phosphate + H2O -> N-Acetyl-D-glucosamine 6-phosphate + D-Lactate  (cytosol)

11. N-acetylglucosamine-6-phosphate deacetylase, EC 3.5.1.25
   N-Acetyl-D-glucosamine 6-phosphate + H2O -> Acetate + D-Glucosamine 6-phosphate  (cytosol)
   Genes: FAFGDGMC_04935

12. Glucosamine-6-phosphate deaminase, EC 3.5.99.6
   D-Glucosamine 6-phosphate + H2O -> D-Fructose 6-phosphate + Ammonium  (cytosol)
   Genes: FAFGDGMC_04936

13. D-fructose 6-phosphate phosphatase
   D-Fructose 6-phosphate + H2O -> D-Fructose + Phosphate  (cytosol)
   Genes: FAFGDGMC_01209 or FAFGDGMC_02942

14. Hexokinase (D-fructose:ATP), EC 2.7.1.1, 2.7.1.4
   ATP + D-Fructose -> ADP + D-Fructose 6-phosphate + H+  (cytosol)
   Genes: FAFGDGMC_04810 or FAFGDGMC_05280

15. Mannitol-1-phosphate 5-dehydrogenase, EC 1.1.1.17
   D-Mannitol 1-phosphate + NAD+ <-> D-Fructose 6-phosphate + H+ + NADH  (cytosol)
   Genes: FAFGDGMC_01455

16. Mannose-6-phosphate isomerase, EC 5.3.1.8
   D-Mannose 6-phosphate <-> D-Fructose 6-phosphate  (cytosol)
   Genes: FAFGDGMC_03952 or FAFGDGMC_04289 or FAFGDGMC_05279 or FAFGDGMC_06211

17. Sorbitol-6-phosphate dehydrogenase, EC 1.1.1.140
   NAD+ + D-Sorbitol 6-phosphate <-> D-Fructose 6-phosphate + H+ + NADH  (cytosol)
   Genes: FAFGDGMC_02397

18. Xylose isomerase, EC 5.3.1.5
   D-Glucose <-> D-Fructose  (cytosol)
   Genes: FAFGDGMC_04782

19. N-acetylmannosamine 6-phosphate epimerase, EC 5.1.3.9
   N-Acetyl-D-mannosamine 6-phosphate <-> N-Acetyl-D-glucosamine 6-phosphate  (cytosol)

20. Adenosine hydrolase, EC 3.2.2.1, 3.2.2.7, 3.2.2.8
   Adenosine + H2O -> Adenine + D-Ribose  (cytosol)
   Genes: FAFGDGMC_02696 or FAFGDGMC_03507 or FAFGDGMC_03832

21. Ribokinase, EC 2.7.1.15
   ATP + D-Ribose -> ADP + H+ + Alpha-D-Ribose 5-phosphate  (cytosol)
   Genes: FAFGDGMC_03868

22. Phosphopentomutase, EC 5.4.2.2, 5.4.2.7
   Alpha-D-Ribose 1-phosphate <-> Alpha-D-Ribose 5-phosphate  (cytosol)
   Genes: FAFGDGMC_05833

23. Ribose 5-phosphate phosphatase
   H2O + Alpha-D-Ribose 5-phosphate -> Phosphate + D-Ribose  (cytosol)
   Genes: FAFGDGMC_01209 or FAFGDGMC_02942

24. Alcohol dehydrogenase (glycerol), EC 1.1.1.21, 1.1.1.72
   D-Glyceraldehyde + H+ + NADH <-> Glycerol + NAD+  (cytosol)
   Genes: FAFGDGMC_01652 or FAFGDGMC_02215 or FAFGDGMC_03208 or FAFGDGMC_04797

25. Glycerol dehydrogenase, EC 1.1.1.6
   Glycerol + NAD+ -> Dihydroxyacetone + H+ + NADH  (cytosol)
   Genes: FAFGDGMC_02216 or FAFGDGMC_05226

26. Dihydroxyacetone phosphotransferase, EC 2.7.1.121
   Dihydroxyacetone + Phosphoenolpyruvate -> Dihydroxyacetone phosphate + Pyruvate  (cytosol)
   Genes: FAFGDGMC_05227 or (FAFGDGMC_00618 and FAFGDGMC_02983) or (FAFGDGMC_04114 and FAFGDGMC_05434) or (FAFGDGMC_00618 and FAFGDGMC_02983 and FAFGDGMC_05227)

27. Alkaline phosphatase, EC 3.1.3.1, 3.1.3.2
   Dihydroxyacetone phosphate + H2O -> Dihydroxyacetone + Phosphate  (cytosol)
   Genes: FAFGDGMC_05154 or FAFGDGMC_06305

28. L-fuculose 1-phosphate aldolase, EC 4.1.2.17
   L-Fuculose 1-phosphate <-> Dihydroxyacetone phosphate + L-Lactaldehyde  (cytosol)
   Genes: FAFGDGMC_00769 or FAFGDGMC_01105

29. Rhamnulose-1-phosphate aldolase, EC 4.1.2.19
   L-Rhamnulose 1-phosphate <-> Dihydroxyacetone phosphate + L-Lactaldehyde  (cytosol)

30. Tagatose-bisphosphate aldolase, EC 4.1.2.40
   D-Tagatose 1,6-biphosphate <-> Dihydroxyacetone phosphate + Glyceraldehyde 3-phosphate  (cytosol)

31. 2-dehydro-3-deoxy-6-phosphogalactonate aldolase, EC 4.1.2.21, 4.1.2.55
   2-Dehydro-3-deoxy-D-galactonate 6-phosphate <-> Glyceraldehyde 3-phosphate + Pyruvate  (cytosol)

32. Methylisocitrate lyase, EC 4.1.3.30
   Methylisocitrate <-> Pyruvate + Succinate  (cytosol)
   Genes: FAFGDGMC_00027

33. Lactaldehyde dehydrogenase, EC 1.2.1.22
   H2O + L-Lactaldehyde + NAD+ -> 2 H+ + L-Lactate + NADH  (cytosol)
   Genes: FAFGDGMC_00639 or FAFGDGMC_01586 or FAFGDGMC_03208 or FAFGDGMC_03609

34. Lacaldehyde reductase (S-propane-1,2-diol forming), EC 1.1.1.77
   H+ + L-Lactaldehyde + NADH <-> (S)-Propane-1,2-diol + NAD+  (cytosol)
   Genes: FAFGDGMC_02215 or FAFGDGMC_03609

35. Glycerol kinase, EC 2.7.1.30
   ATP + Glycerol -> ADP + Glycerol 3-phosphate + H+  (cytosol)
   Genes: FAFGDGMC_03110

36. Glycerol-3-phosphatase, EC 3.1.3.2, 3.1.3.21
   Glycerol 3-phosphate + H2O -> Glycerol + Phosphate  (cytosol)
   Genes: FAFGDGMC_02942

37. Aldehyde dehydrogenase (phenylacetaldehyde, NAD), EC 1.2.1.39, 1.2.1.5
   H2O + NAD+ + Phenylacetaldehyde <-> 2 H+ + NADH + Phenylacetic acid  (cytosol)
   Genes: FAFGDGMC_01586 or FAFGDGMC_03208

38. Aldehyde dehydrogenase (propanal, NADP)
   H2O + NADP+ + Propanal -> 2 H+ + NADPH + Propionate (n-C3:0)  (cytosol)
   Genes: FAFGDGMC_02623 or FAFGDGMC_03208

39. Propionate kinase, EC 2.7.2.15
   ADP + Propanoyl phosphate <-> ATP + Propionate (n-C3:0)  (cytosol)
   Genes: FAFGDGMC_00654

40. Aldehyde dehydrogenase (butanal, NAD)
   Butanal + H2O + NAD+ -> Butyrate (n-C4:0) + 2 H+ + NADH  (cytosol)
   Genes: FAFGDGMC_00639 or FAFGDGMC_01586

41. Acetyl-CoA:butyrate-CoA transferase, EC 2.8.3.8
   Acetyl-CoA + Butyrate (n-C4:0) -> Acetate + Butanoyl-CoA  (cytosol)

42. Allantoate amidohydrolase, EC 3.5.3.9
   Allantoate + 2 H2O + 2 H+ -> CO2 + 2 Ammonium + (-)-Ureidoglycolate  (cytosol)
   Genes: FAFGDGMC_02682 or FAFGDGMC_04405

43. Altronate hydrolase, EC 4.2.1.7
   D-Altronate -> 2-Dehydro-3-deoxy-D-gluconate + H2O  (cytosol)
   Genes: FAFGDGMC_01932

44. 2-dehydro-3-deoxygluconokinase, EC 2.7.1.178, 2.7.1.45
   2-Dehydro-3-deoxy-D-gluconate + ATP -> 2-Dehydro-3-deoxy-D-gluconate 6-phosphate + ADP + H+  (cytosol)
   Genes: FAFGDGMC_04547 or FAFGDGMC_04933

45. N-acetyl-D-mannosamine kinase, EC 2.7.1.60
   N-Acetyl-D-mannosamine + ATP -> N-Acetyl-D-mannosamine 6-phosphate + ADP + H+  (cytosol)
   Genes: FAFGDGMC_01866 or FAFGDGMC_04783

46. L-fucose isomerase, EC 5.3.1.3
   D Arabinose <-> D-Ribulose  (cytosol)
   Genes: FAFGDGMC_01106

47. L-arabinose isomerase, EC 5.3.1.4, 5.3.1.5
   L-Arabinose <-> L-Ribulose  (cytosol)
   Genes: FAFGDGMC_04583

48. L-ribulokinase (L-ribulose), EC 2.7.1.16
   ATP + L-Ribulose -> ADP + H+ + L-Ribulose 5-phosphate  (cytosol)
   Genes: FAFGDGMC_04585

49. L-ribulose-phosphate 4-epimerase, EC 5.1.3.4
   L-Ribulose 5-phosphate <-> D-Xylulose 5-phosphate  (cytosol)
   Genes: FAFGDGMC_00769 or FAFGDGMC_04584

50. L-ascorbate 6-phosphate lactonase, EC 3.1.1.-
   L-ascorbate-6-phosphate + H2O -> 3-keto-L-gulonate-6-phosphate + H+  (cytosol)
   Genes: FAFGDGMC_02944

51. 3-keto-L-gulonate 6-phosphate decarboxylase, EC 4.1.1.85
   3-keto-L-gulonate-6-phosphate + H+ -> CO2 + L-Xylulose 5-phosphate  (cytosol)

52. L-xylulose 5-phosphate 3-epimerase, EC 5.-.-.-, 5.1.3.22
   L-Xylulose 5-phosphate -> L-Ribulose 5-phosphate  (cytosol)
   Genes: FAFGDGMC_03351

53. 6-phospho-beta-glucosidase
   6-Phospho-beta-D-glucosyl-(1,4)-D-glucose + H2O -> D-Glucose 6-phosphate + D-Glucose  (cytosol)
   Genes: FAFGDGMC_01867

54. 3,5-cyclic-nucleotide phosphodiesterase
   Cyclic diguanosine monophosphate + H2O -> 5-Phosphoguanylyl(3->5)guanosine + H+  (cytosol)
   Genes: FAFGDGMC_00062 or FAFGDGMC_03995 or FAFGDGMC_03999 or FAFGDGMC_04316 or FAFGDGMC_04331 or FAFGDGMC_04526 or FAFGDGMC_04699 or FAFGDGMC_05029 or FAFGDGMC_05139 or FAFGDGMC_05509 or FAFGDGMC_06382

55. Cytidine hydrolase, EC 3.2.2.3, 3.2.2.8
   Cytidine + H2O -> Cytosine + D-Ribose  (cytosol)
   Genes: FAFGDGMC_02696 or FAFGDGMC_03832

56. 2-Deoxy-5-Keto-D-gluconate kinase, EC 2.7.1.92
   ATP + 2-Deoxy-5-keto-D-gluconic acid -> ADP + 2-Deoxy-5-keto-D-gluconic acid 6-phosphate + H+  (cytosol)
   Genes: FAFGDGMC_00886

57. 2-Deoxy-5-keto-D-gluconate 6-phosphate aldolase, EC 4.1.2.29
   2-Deoxy-5-keto-D-gluconic acid 6-phosphate -> Dihydroxyacetone phosphate + Malonate semialdehyde  (cytosol)

58. 2,3-diaminopropionate amonnia lyase, EC 4.3.1.15
   2,3-diaminopropionate + H2O + H+ -> 2 Ammonium + Pyruvate  (cytosol)

59. Diacetylchitobiose-6-phosphate hydrolase
   Diacetylchitobiose-6-phosphate + H2O -> N-Acetyl-D-glucosamine 6-phosphate + N-Acetyl-D-glucosamine  (cytosol)

60. 2,5-diketo-D-gluconate reductase
   2,5-diketo-D-gluconate + H+ + NADPH -> 2-Dehydro-L-gulonate + NADP+  (cytosol)

61. 2-Dehydro-L-gulonate reductase to gluconate (NADH)
   2-Dehydro-L-gulonate + H+ + NADH -> D-Gluconate + NAD+  (cytosol)
   Genes: FAFGDGMC_00975

62. 2-Dehydro-L-gulonate reductase to gluconate (NADPH)
   2-Dehydro-L-gulonate + H+ + NADPH -> D-Gluconate + NADP+  (cytosol)
   Genes: FAFGDGMC_00975

63. 2-dehydro-L-gulonate reductase (NADH)
   2-Dehydro-L-gulonate + H+ + NADH -> L-Idonate + NAD+  (cytosol)
   Genes: FAFGDGMC_00975

64. 2-dehydro-L-gulonate reductase (NADPH)
   2-Dehydro-L-gulonate + H+ + NADPH -> L-Idonate + NADP+  (cytosol)
   Genes: FAFGDGMC_00975

65. 2,5-diketo-D-gluconate reductase (NADH)
   2,5-diketo-D-gluconate + H+ + NADH -> 5-Dehydro-D-gluconate + NAD+  (cytosol)
   Genes: FAFGDGMC_00975

66. 2,5-diketo-D-gluconate reductase (NADPH), EC 1.1.1.215
   2,5-diketo-D-gluconate + H+ + NADPH -> 5-Dehydro-D-gluconate + NADP+  (cytosol)
   Genes: FAFGDGMC_00975

67. Deoxyribokinase, EC 2.7.1.15
   ATP + Deoxyribose -> 2-Deoxy-D-ribose 5-phosphate + ADP + H+  (cytosol)
   Genes: FAFGDGMC_03868

68. Deoxyribose-phosphate aldolase, EC 4.1.2.4
   2-Deoxy-D-ribose 5-phosphate -> Acetaldehyde + Glyceraldehyde 3-phosphate  (cytosol)
   Genes: FAFGDGMC_03983

69. Aldehyde dehydrogenase (acetaldehyde, NAD), EC 1.2.1.3, 1.2.1.5
   Acetaldehyde + H2O + NAD+ -> Acetate + 2 H+ + NADH  (cytosol)
   Genes: FAFGDGMC_00639 or FAFGDGMC_01586 or FAFGDGMC_03208 or FAFGDGMC_03609

70. Aldehyde dehydrogenase (acetaldehyde, NADP), EC 1.2.1.-, 1.2.1.4, 1.2.1.5
   Acetaldehyde + H2O + NADP+ -> Acetate + 2 H+ + NADPH  (cytosol)
   Genes: FAFGDGMC_01586 or FAFGDGMC_02623 or FAFGDGMC_03208 or FAFGDGMC_05933

71. Phosphopentomutase 2 (deoxyribose), EC 5.4.2.7
   2-Deoxy-D-ribose 1-phosphate <-> 2-Deoxy-D-ribose 5-phosphate  (cytosol)
   Genes: FAFGDGMC_05833

72. D-fructose 1-phosphate phosphatase
   D-Fructose 1-phosphate + H2O -> D-Fructose + Phosphate  (cytosol)
   Genes: FAFGDGMC_01209 or FAFGDGMC_02942

73. L-fucose isomerase, EC 5.3.1.3
   L-Fucose <-> L-fuculose  (cytosol)
   Genes: FAFGDGMC_01106

74. Beta-fructofuranosidase, EC 3.2.1.26
   H2O + Sucrose 6-phosphate -> D-Fructose + D-Glucose 6-phosphate  (cytosol)
   Genes: FAFGDGMC_01115

75. Fructoselysine 3-epimerase
   Psicoselysine <-> Fructoselysine  (cytosol)
   Genes: FAFGDGMC_00070

76. L-galactonate oxidoreductase, EC 1.1.1.
   L-Galactonate + NAD+ -> H+ + NADH + D-Tagaturonate  (cytosol)
   Genes: FAFGDGMC_01364

77. Glucuronate isomerase (D-galacturonate), EC 5.3.1.12
   D-Galacturonate <-> D-Tagaturonate  (cytosol)
   Genes: FAFGDGMC_01930

78. Tagaturonate reductase, EC 1.1.1.58
   D-Altronate + NAD+ <-> H+ + NADH + D-Tagaturonate  (cytosol)
   Genes: FAFGDGMC_01931

79. Galactonate dehydratase, EC 4.2.1.140, 4.2.1.6
   D-Galactonate -> 2-Dehydro-3-deoxy-D-galactonate + H2O  (cytosol)
   Genes: FAFGDGMC_02033

80. 2-dehydro-3-deoxygalactonokinase, EC 2.7.1.178, 2.7.1.58
   2-Dehydro-3-deoxy-D-galactonate + ATP -> 2-Dehydro-3-deoxy-D-galactonate 6-phosphate + ADP + H+  (cytosol)

81. A-galactosidase (melibiose), EC 3.2.1.22
   H2O + Melibiose -> D-Galactose + D-Glucose  (cytosol)
   Genes: FAFGDGMC_00648 or FAFGDGMC_04385 or FAFGDGMC_05689

82. Galactokinase, EC 2.7.1.6
   ATP + D-Galactose <-> ADP + Alpha-D-Galactose 1-phosphate + H+  (cytosol)
   Genes: FAFGDGMC_05920

83. Gamma-glutamyl-gamma aminobutyric acid dehydrogenase, EC 1.2.1.-
   Gamma-glutamyl-gamma-butyraldehyde + H2O + NADP+ <-> Gamma-glutamyl-gamma aminobutyric acid + 2 H+ + NADPH  (cytosol)

84. Galactitol-1-phosphate dehydrogenase, EC 1.1.1.251
   Galactitol 1-phosphate + NAD+ <-> H+ + NADH + D-Tagatose 6-phosphate  (cytosol)
   Genes: FAFGDGMC_05038

85. Phosphofructokinase, EC 2.7.1.11, 2.7.1.144, 2.7.1.56
   ATP + D-Tagatose 6-phosphate -> ADP + H+ + D-Tagatose 1,6-biphosphate  (cytosol)
   Genes: FAFGDGMC_02871

86. Hydroxypyruvate isomerase, EC 5.3.1.22
   Hydroxypyruvate <-> 2-Hydroxy-3-oxopropanoate  (cytosol)

87. Tartronate semialdehyde reductase, EC 1.1.1.60
   2-Hydroxy-3-oxopropanoate + H+ + NADH <-> (R)-Glycerate + NAD+  (cytosol)
   Genes: FAFGDGMC_01216

88. Hydroxypyruvate reductase (NADH), EC 1.1.1.26, 1.1.1.29, 1.1.1.81
   H+ + Hydroxypyruvate + NADH -> (R)-Glycerate + NAD+  (cytosol)
   Genes: FAFGDGMC_00742 or FAFGDGMC_00975

89. Hydroxypyruvate reductase (NADPH), EC 1.1.1.79, 1.1.1.81
   H+ + Hydroxypyruvate + NADPH -> (R)-Glycerate + NADP+  (cytosol)
   Genes: FAFGDGMC_00742 or FAFGDGMC_00975

90. Acetyl-CoA:hexanoate-CoA transferase, EC 2.8.3.8
   Acetyl-CoA + Hexanoate (n-C6:0) -> Acetate + Hexanoyl-CoA (n-C6:0CoA)  (cytosol)

91. Ketoinositol reductase
   2-Inosose + H+ + NADPH -> Myo-Inositol + NADP+  (cytosol)
   Genes: FAFGDGMC_00887 or FAFGDGMC_01857

92. Myo-Inositol:oxygen oxidoreductase, EC 1.13.99.1
   Myo-Inositol + O2 <-> D-Glucuronate + H2O + H+  (cytosol)

93. Glucuronate isomerase (D-glucuronate), EC 5.3.1.12
   D-Glucuronate <-> D-Fructuronate  (cytosol)
   Genes: FAFGDGMC_01930

94. Mannonate oxidoreductase, EC 1.1.1.57
   D-Mannonate + NAD+ <-> D-Fructuronate + H+ + NADH  (cytosol)

95. B-galactosidase, EC 3.2.1.108, 3.2.1.23
   H2O + Lactose -> D-Galactose + D-Glucose  (cytosol)
   Genes: FAFGDGMC_00966 or FAFGDGMC_02362 or FAFGDGMC_03606 or FAFGDGMC_04774

96. B-galactosidase, EC 3.2.1.108, 3.2.1.23
   H2O + Lactose -> D-Galactose + D-Glucose  (periplasm)
   Genes: FAFGDGMC_03855

97. 2-O-alpha-mannosyl-6-phosphate-D-glycerate hydrolase, EC 3.2.1.170
   H2O + 2(alpha-D-Mannosyl-6-phosphate)-D-glycerate -> (R)-Glycerate + D-Mannose 6-phosphate  (cytosol)
   Genes: FAFGDGMC_01325 or FAFGDGMC_05338

98. Mannose 6-phosphate phosphatase
   H2O + D-Mannose 6-phosphate -> D-Mannose + Phosphate  (cytosol)
   Genes: FAFGDGMC_01209 or FAFGDGMC_02942

99. Phosphomannomutase, EC 5.4.2.8
   D-Mannose 1-phosphate <-> D-Mannose 6-phosphate  (cytosol)
   Genes: FAFGDGMC_03401

100. 1-O-Methyl-Beta-D-glucuronidase
   H2O + 1-O-methyl-Beta-D-glucuronate -> D-Glucuronate + Methanol  (cytosol)
   Genes: FAFGDGMC_00848

101. Alcohol dehydrogenase (methanol), EC 1.1.1.244
   Methanol + NAD+ <-> Formaldehyde + H+ + NADH  (cytosol)
   Genes: FAFGDGMC_02215

102. Maltodextrin phosphorylase (maltoheptaose), EC 2.4.1.1
   Maltoheptaose + Phosphate <-> D-Glucose 1-phosphate + Maltohexaose  (cytosol)

103. Maltodextrin phosphorylase (maltopentaose), EC 2.4.1.1
   Maltopentaose + Phosphate <-> D-Glucose 1-phosphate + Maltotetraose  (cytosol)

104. Maltodextrin phosphorylase (maltohexaose), EC 2.4.1.1
   Maltohexaose + Phosphate <-> D-Glucose 1-phosphate + Maltopentaose  (cytosol)

105. Maltodextrin glucosidase (maltotetraose)
   H2O + Maltotetraose -> D-Glucose + Maltotriose  (cytosol)

106. Maltodextrin glucosidase (maltotriose), EC 3.2.1.20
   H2O + Maltotriose -> D-Glucose + Maltose  (cytosol)

107. Methylmalonyl-CoA mutase, EC 5.4.99.2
   Succinyl-CoA -> (R)-Methylmalonyl-CoA  (cytosol)
   Genes: FAFGDGMC_00531

108. Methylmalonyl-CoA epimerase, EC 5.1.99.1
   (R)-Methylmalonyl-CoA <-> (S)-Methylmalonyl-CoA  (cytosol)
   Genes: FAFGDGMC_02685

109. Methylmalonyl-CoA decarboxylase, EC 4.1.1.41, 4.1.1.9
   H+ + (S)-Methylmalonyl-CoA -> CO2 + Propanoyl-CoA  (cytosol)

110. 2-methylcitrate synthase, EC 2.3.3.5
   H2O + Oxaloacetate + Propanoyl-CoA -> 2-Methylcitrate + CoA + H+  (cytosol)
   Genes: FAFGDGMC_00026

111. 2-methylcitrate dehydratase, EC 4.2.1.79
   2-Methylcitrate -> Cis-2-Methylaconitate + H2O  (cytosol)
   Genes: FAFGDGMC_00025

112. 2-methylisocitrate dehydratase, EC 4.2.1.99
   Cis-2-Methylaconitate + H2O <-> Methylisocitrate  (cytosol)
   Genes: FAFGDGMC_01831

113. Propanoyl-CoA:NADP+ 2-oxidoreductase, EC 1.3.1.-, 1.3.1.84
   NADP+ + Propanoyl-CoA <-> H+ + NADPH + Propenoyl-CoA  (cytosol)
   Genes: FAFGDGMC_04797

114. Phosphate acetyltransferase, EC 2.3.1.222, 2.3.1.8
   Phosphate + Propanoyl-CoA -> CoA + Propanoyl phosphate  (cytosol)
   Genes: FAFGDGMC_02620

115. D-mannonate hydrolyase, EC 4.2.1.8
   D-Mannonate -> 2-Dehydro-3-deoxy-D-gluconate + H2O  (cytosol)
   Genes: FAFGDGMC_03873

116. 2-oxopent-4-enoate hydratase, EC 4.2.1.80
   H2O + 2-Oxopent-4-enoate -> 4-Hydroxy-2-oxopentanoate  (cytosol)

117. 4-hydroxy-2-oxopentanoate aldolase, EC 4.1.2.n4, 4.1.3.39
   4-Hydroxy-2-oxopentanoate -> Acetaldehyde + Pyruvate  (cytosol)
   Genes: FAFGDGMC_01088

118. Phosphoglycolate phosphatase, EC 3.1.3.18
   2-Phosphoglycolate + H2O -> Glycolate + Phosphate  (cytosol)
   Genes: FAFGDGMC_00555 or FAFGDGMC_01456 or FAFGDGMC_01514 or FAFGDGMC_02061 or FAFGDGMC_05417

119. Glycolate oxidase
   Glycolate + Ubiquinone-8 -> Glyoxylate + Ubiquinol-8  (cytosol)
   Genes: FAFGDGMC_04423

120. Glycolate oxidase
   Glycolate + Menaquinone 8 -> Glyoxylate + Menaquinol 8  (cytosol)
   Genes: FAFGDGMC_04423

121. Glycolate oxidase
   2-Demethylmenaquinone 8 + Glycolate -> 2-Demethylmenaquinol 8 + Glyoxylate  (cytosol)
   Genes: FAFGDGMC_04423

122. Ribose 1-phosphokinase
   ATP + Alpha-D-Ribose 1-phosphate -> ADP + H+ + D-Ribose 1,5-bisphosphate  (cytosol)

123. Ribose-1,5-bisphosphokinase, EC 2.7.4.23
   ATP + D-Ribose 1,5-bisphosphate -> ADP + 5-Phospho-alpha-D-ribose 1-diphosphate  (cytosol)

124. L-rhamnose isomerase, EC 5.3.1.14
   L-Rhamnose <-> L-Rhamnulose  (cytosol)
   Genes: FAFGDGMC_02398

125. Rhamnulokinase, EC 2.7.1.5
   ATP + L-Rhamnulose -> ADP + H+ + L-Rhamnulose 1-phosphate  (cytosol)
   Genes: FAFGDGMC_01104 or FAFGDGMC_02399

126. Ribulose-5-Phosphate Phosphatase
   H2O + D-Ribulose 5-phosphate -> Phosphate + D-Ribulose  (cytosol)

127. Sucrose hydrolyzing enzyme, EC 2.4.1.10, 2.4.1.4, 2.4.1.9, 3.2.1.10, 3.2.1.20, 3.2.1.26, 3.2.1.48
   H2O + Sucrose -> D-Fructose + D-Glucose  (cytosol)
   Genes: FAFGDGMC_01115

128. Taurine dioxygenase, EC 1.14.11.17
   2-Oxoglutarate + O2 + Taurine -> Aminoacetaldehyde + CO2 + H+ + Sulfite + Succinate  (cytosol)
   Genes: FAFGDGMC_01790

129. TREP
   Phosphate + Trehalose -> D-Glucose 1-phosphate + D-Glucose  (cytosol)

130. UDPglucose 4-epimerase, EC 5.1.3.2
   UDPglucose <-> UDPgalactose  (cytosol)
   Genes: FAFGDGMC_00020 or FAFGDGMC_01176 or FAFGDGMC_02278 or FAFGDGMC_02976 or FAFGDGMC_03894 or FAFGDGMC_05294 or FAFGDGMC_05919

131. Uridine hydrolase, EC 3.2.2.3
   H2O + Uridine -> D-Ribose + Uracil  (cytosol)
   Genes: FAFGDGMC_02696 or FAFGDGMC_03832

132. Acyl-CoA dehydrogenase (pentanoyl-CoA)
   FAD + Pentanoyl-CoA <-> FADH2 + Pent-2-enoyl-CoA  (cytosol)

133. Xylose isomerase, EC 5.3.1.5
   D-Xylose <-> D-Xylulose  (cytosol)
   Genes: FAFGDGMC_04782

134. Xylulokinase, EC 2.7.1.17
   ATP + D-Xylulose -> ADP + H+ + D-Xylulose 5-phosphate  (cytosol)
   Genes: FAFGDGMC_04781 or FAFGDGMC_05769 or FAFGDGMC_06551

Boundary reactions, extracellular space, both ways: (S)-Propane-1,2-diol.